One subsystem of EMBL GEMs Acidobacterium capsulatum ATCC 51196, a genome-scale metabolic model of Acidobacterium capsulatum ATCC 51196: 50 reactions and 14 genes.
The model file names no subsystems; reactions are grouped by the subsystem or pathway that their identifiers have in BiGG, VMH, KEGG or MetaCyc, so a group may be only a fragment of its pathway.

- Butanoyl-CoA + Flavin adenine dinucleotide oxidized ⇌ Crotonoyl-CoA + Flavin adenine dinucleotide reduced in the cytosol. Acyl-CoA dehydrogenase (butanoyl-CoA) (EC 1.3.99.3), encoded by WP_015897483.1.
- (S)-3-Hydroxybutanoyl-CoA ⇌ Crotonoyl-CoA + H2O in the cytosol. 3-hydroxyacyl-CoA dehydratase (3-hydroxybutanoyl-CoA) (EC 4.2.1.55), encoded by WP_015897420.1.
- Flavin adenine dinucleotide oxidized + Hexanoyl-CoA (n-C6:0CoA) ⇌ Flavin adenine dinucleotide reduced + Trans-Hex-2-enoyl-CoA in the cytosol. Acyl-CoA dehydrogenase (hexanoyl-CoA) (EC 1.3.99.3), encoded by WP_015897483.1.
- (S)-3-Hydroxyhexanoyl-CoA ⇌ H2O + Trans-Hex-2-enoyl-CoA in the cytosol. 3-hydroxyacyl-CoA dehydratase (3-hydroxyhexanoyl-CoA) (EC 4.2.1.74), encoded by WP_015897420.1.
- Flavin adenine dinucleotide oxidized + Octanoyl-CoA (n-C8:0CoA) ⇌ Flavin adenine dinucleotide reduced + Trans-Oct-2-enoyl-CoA in the cytosol. Acyl-CoA dehydrogenase (octanoyl-CoA) (EC 1.3.99.3), encoded by WP_015897483.1.
- (S)-3-Hydroxyoctanoyl-CoA ⇌ H2O + Trans-Oct-2-enoyl-CoA in the cytosol. 3-hydroxyacyl-CoA dehydratase (3-hydroxyoctanoyl-CoA) (EC 4.2.1.74), encoded by WP_015897420.1.
- Decanoyl-CoA (n-C10:0CoA) + Flavin adenine dinucleotide oxidized ⇌ Trans-Dec-2-enoyl-CoA + Flavin adenine dinucleotide reduced in the cytosol. Acyl-CoA dehydrogenase (decanoyl-CoA) (EC 1.3.99.3), encoded by WP_015897483.1.
- (S)-3-Hydroxydecanoyl-CoA ⇌ Trans-Dec-2-enoyl-CoA + H2O in the cytosol. 3-hydroxyacyl-CoA dehydratase (3-hydroxydecanoyl-CoA) (EC 4.2.1.74), encoded by WP_015897420.1.
- Dodecanoyl-CoA (n-C12:0CoA) + Flavin adenine dinucleotide oxidized → Trans-Dodec-2-enoyl-CoA + Flavin adenine dinucleotide reduced in the cytosol. Acyl-CoA dehydrogenase (dodecanoyl-CoA) (EC 1.3.99.3), encoded by WP_015897483.1.
- (S)-3-Hydroxydodecanoyl-CoA ⇌ Trans-Dodec-2-enoyl-CoA + H2O in the cytosol. 3-hydroxyacyl-CoA dehydratase (3-hydroxydodecanoyl-CoA) (EC 4.2.1.74), encoded by WP_015897420.1.
- Flavin adenine dinucleotide oxidized + Tetradecanoyl-CoA (n-C14:0CoA) ⇌ Flavin adenine dinucleotide reduced + Trans-Tetradec-2-enoyl-CoA in the cytosol. Acyl-CoA dehydrogenase (tetradecanoyl-CoA) (EC 1.3.99.3), encoded by WP_015897483.1.
- Tetradecenoyl-CoA (n-C14:1CoA) ⇌ Trans-Tetradec-2-enoyl-CoA in the cytosol. 3-cis-2-trans-enoyl-CoA isomerase (EC 5.3.3.8), encoded by WP_015896124.1 or WP_015897420.1.
- (S)-3-Hydroxytetradecanoyl-CoA ⇌ H2O + Trans-Tetradec-2-enoyl-CoA in the cytosol. 3-hydroxyacyl-CoA dehydratase (3-hydroxytetradecanoyl-CoA) (EC 4.2.1.74), encoded by WP_015897420.1.
- Flavin adenine dinucleotide oxidized + Stearoyl-CoA (n-C18:0CoA) ⇌ Flavin adenine dinucleotide reduced + Trans-Octadec-2-enoyl-CoA in the cytosol. Acyl-CoA dehydrogenase (octadecanoyl-CoA), encoded by WP_015897483.1.
- Octadecenoyl-CoA (n-C18:1CoA) ⇌ Trans-Octadec-2-enoyl-CoA in the cytosol. 3-cis-2-trans-enoyl-CoA isomerase (EC 5.3.3.8), encoded by WP_015896124.1 or WP_015897420.1.
- (S)-3-Hydroxyoctadecanoyl-CoA ⇌ H2O + Trans-Octadec-2-enoyl-CoA in the cytosol. 3-hydroxyacyl-CoA dehydratase (3-hydroxyoctadecanoyl-CoA) (EC 4.2.1.134), encoded by WP_015897420.1.
- Hexadecenoyl-CoA (n-C16:1CoA) ⇌ Trans-Hexadec-2-enoyl-CoA in the cytosol. 3-cis-2-trans-enoyl-CoA isomerase (EC 5.3.3.8), encoded by WP_015896124.1 or WP_015897420.1.
- Flavin adenine dinucleotide oxidized + Palmitoyl-CoA (n-C16:0CoA) ⇌ Flavin adenine dinucleotide reduced + Trans-Hexadec-2-enoyl-CoA in the cytosol. Acyl-CoA dehydrogenase (hexadecanoyl-CoA) (EC 1.3.99.3), encoded by WP_015897483.1.
- (S)-3-Hydroxyhexadecanoyl-CoA ⇌ H2O + Trans-Hexadec-2-enoyl-CoA in the cytosol. 3-hydroxyacyl-CoA dehydratase (3-hydroxyhexadecanoyl-CoA) (EC 4.2.1.74), encoded by WP_015897420.1.
- 2 Acetyl-CoA ⇌ Acetoacetyl-CoA + Coenzyme A in the cytosol. Acetyl-CoA C-acetyltransferase (EC 2.3.1.9), encoded by WP_041839508.1.
- Acetoacetyl-CoA + H+ + Nicotinamide adenine dinucleotide - reduced ⇌ (S)-3-Hydroxybutanoyl-CoA + Nicotinamide adenine dinucleotide in the cytosol. 3-hydroxyacyl-CoA dehydrogenase (acetoacetyl-CoA) (EC 1.1.1.35), encoded by WP_015898017.1.
- (S)-3-Hydroxybutanoyl-CoA + Nicotinamide adenine dinucleotide → Acetoacetyl-CoA + H+ + Nicotinamide adenine dinucleotide - reduced in the cytosol. 3-hydroxyacyl-CoA dehydrogenase (acetoacetyl-CoA) (EC 1.1.1.35), encoded by WP_015896124.1.
- Acetyl-CoA + Butanoyl-CoA ⇌ 3-Oxohexanoyl-CoA + Coenzyme A in the cytosol. Acetyl-CoA C-acyltransferase (butanoyl-CoA) (r) (EC 2.3.1.9), encoded by WP_015897878.1 or WP_041839508.1.
- 3-Oxohexanoyl-CoA + H+ + Nicotinamide adenine dinucleotide - reduced ⇌ (S)-3-Hydroxyhexanoyl-CoA + Nicotinamide adenine dinucleotide in the cytosol. 3-hydroxyacyl-CoA dehydrogenase (3-oxohexanoyl-CoA) (EC 1.1.1.35), encoded by WP_015896206.1 or WP_015898017.1.
- (S)-3-Hydroxyhexanoyl-CoA + Nicotinamide adenine dinucleotide → 3-Oxohexanoyl-CoA + H+ + Nicotinamide adenine dinucleotide - reduced in the cytosol. 3-hydroxyacyl-CoA dehydrogenase (3-oxohexanoyl-CoA) (EC 1.1.1.35), encoded by WP_015896124.1.
- Acetyl-CoA + Hexanoyl-CoA (n-C6:0CoA) ⇌ 3-Oxooctanoyl-CoA + Coenzyme A in the cytosol. Acetyl-CoA C-acyltransferase (hexanoyl-CoA) (r) (EC 2.3.1.9), encoded by WP_015897878.1.
- 3-Oxooctanoyl-CoA + H+ + Nicotinamide adenine dinucleotide - reduced ⇌ (S)-3-Hydroxyoctanoyl-CoA + Nicotinamide adenine dinucleotide in the cytosol. 3-hydroxyacyl-CoA dehydrogenase (3-oxooctanoyl-CoA) (EC 1.1.1.35), encoded by WP_015896206.1 or WP_015898017.1.
- (S)-3-Hydroxyoctanoyl-CoA + Nicotinamide adenine dinucleotide → 3-Oxooctanoyl-CoA + H+ + Nicotinamide adenine dinucleotide - reduced in the cytosol. 3-hydroxyacyl-CoA dehydrogenase (3-oxooctanoyl-CoA) (EC 1.1.1.35), encoded by WP_015896124.1.
- Acetyl-CoA + Octanoyl-CoA (n-C8:0CoA) ⇌ 3-Oxodecanoyl-CoA + Coenzyme A in the cytosol. Acetyl-CoA C-acyltransferase (octanoyl-CoA) (r) (EC 2.3.1.9), encoded by WP_015897878.1.
- 3-Oxodecanoyl-CoA + H+ + Nicotinamide adenine dinucleotide - reduced ⇌ (S)-3-Hydroxydecanoyl-CoA + Nicotinamide adenine dinucleotide in the cytosol. 3-hydroxyacyl-CoA dehydrogenase (3-oxodecanoyl-CoA) (EC 1.1.1.35), encoded by WP_015896206.1 or WP_015898017.1.
- (S)-3-Hydroxydecanoyl-CoA + Nicotinamide adenine dinucleotide → 3-Oxodecanoyl-CoA + H+ + Nicotinamide adenine dinucleotide - reduced in the cytosol. 3-hydroxyacyl-CoA dehydrogenase (3-oxodecanoyl-CoA) (EC 1.1.1.35), encoded by WP_015896124.1.
- Acetyl-CoA + Tetradecanoyl-CoA (n-C14:0CoA) ⇌ 3-Oxohexadecanoyl-CoA + Coenzyme A in the cytosol. Acetyl-CoA C-acyltransferase (tetradecanoyl-CoA) (r) (EC 2.3.1.9), encoded by WP_015897878.1.
- 3-Oxohexadecanoyl-CoA + H+ + Nicotinamide adenine dinucleotide - reduced ⇌ (S)-3-Hydroxyhexadecanoyl-CoA + Nicotinamide adenine dinucleotide in the cytosol. 3-hydroxyacyl-CoA dehydrogenase (3-oxohexadecanoyl-CoA) (EC 1.1.1.35), encoded by WP_015896206.1 or WP_015898017.1.
- (S)-3-Hydroxyhexadecanoyl-CoA + Nicotinamide adenine dinucleotide → 3-Oxohexadecanoyl-CoA + H+ + Nicotinamide adenine dinucleotide - reduced in the cytosol. 3-hydroxyacyl-CoA dehydrogenase (3-oxohexadecanoyl-CoA) (EC 1.1.1.35), encoded by WP_015896124.1.
- 3-Oxooctadecanoyl-CoA + Coenzyme A ⇌ Acetyl-CoA + Palmitoyl-CoA (n-C16:0CoA) in the cytosol. Acetyl-CoA acyltransferase (hexadecanoyl-CoA), (r), no gene assigned.
- Acetyl-CoA + ATP + Bicarbonate → ADP + H+ + Malonyl-CoA + Phosphate in the cytosol. Acetyl-CoA carboxylase (EC 6.4.1.2), no gene assigned.
- Acyl carrier protein + Malonyl-CoA ⇌ Coenzyme A + Malonyl-[acyl-carrier protein] in the cytosol. Malonyl-CoA-ACP transacylase (EC 2.3.1.86), encoded by WP_015897034.1.
- Acetyl-ACP + H+ + Malonyl-[acyl-carrier protein] → Acyl carrier protein + Acetoacetyl-ACP + CO2 in the cytosol. Beta-ketoacyl-ACP synthase (EC 2.3.1.86), encoded by WP_015896896.1 or WP_015898096.1.
- Acyl carrier protein + Acetyl-CoA ⇌ Acetyl-ACP + Coenzyme A in the cytosol. Acetyl-CoA ACP transacylase (EC 2.3.1.86), encoded by WP_015896896.1 or WP_015898096.1 or WP_015898350.1 or (WP_015896897.1 and WP_015898350.1).
- Acetyl-CoA + H+ + Malonyl-[acyl-carrier protein] → Acetoacetyl-ACP + CO2 + Coenzyme A in the cytosol. Beta-ketoacyl-ACP synthase (2) (EC 2.3.1.180), encoded by WP_015896896.1 or WP_015898096.1 or WP_015898350.1.
- Dodecanoyl-ACP (n-C12:0ACP) + 2 H+ + Malonyl-[acyl-carrier protein] + Nicotinamide adenine dinucleotide phosphate - reduced → (R)-3-Hydroxytetradecanoyl-[acyl-carrier protein] + Acyl carrier protein + CO2 + Nicotinamide adenine dinucleotide phosphate in the cytosol. 3-hydroxy-myristoyl-ACP synthesis, encoded by WP_015896896.1 and WP_015898336.1.
- H+ + Malonyl-[acyl-carrier protein] → Acetyl-ACP + CO2 in the cytosol. Malonyl-ACP decarboxylase (EC 4.1.1.87), encoded by WP_015896896.1 or WP_015898096.1.
- H2O + 0.02 CDPdiacylglycerol (E coli) → CMP + 2 H+ + 0.02 Phosphatidate (E.coli) in the cytosol. CDP-Diacylglycerol pyrophostatase (Ecoli), no gene assigned.
- CTP + H+ + 0.02 Phosphatidate (E.coli) ⇌ Diphosphate + 0.02 CDPdiacylglycerol (E coli) in the cytosol. CDP-Diacylglycerol synthetase (Ecoli), encoded by WP_015896739.1.
- 3-Oxododecanoyl-CoA + H+ + Nicotinamide adenine dinucleotide - reduced ⇌ (S)-3-Hydroxydodecanoyl-CoA + Nicotinamide adenine dinucleotide in the cytosol. 3-hydroxyacyl-CoA dehydrogenase (3-oxododecanoyl-CoA) (EC 1.1.1.35), encoded by WP_015896206.1 or WP_015898017.1.
- (S)-3-Hydroxydodecanoyl-CoA + Nicotinamide adenine dinucleotide → 3-Oxododecanoyl-CoA + H+ + Nicotinamide adenine dinucleotide - reduced in the cytosol. 3-hydroxyacyl-CoA dehydrogenase (3-oxododecanoyl-CoA) (EC 1.1.1.35), encoded by WP_015896124.1.
- 3-Oxotetradecanoyl-CoA + H+ + Nicotinamide adenine dinucleotide - reduced ⇌ (S)-3-Hydroxytetradecanoyl-CoA + Nicotinamide adenine dinucleotide in the cytosol. 3-hydroxyacyl-CoA dehydrogenase (3-oxotetradecanoyl-CoA) (EC 1.1.1.35), encoded by WP_015896206.1 or WP_015898017.1.
- (S)-3-Hydroxytetradecanoyl-CoA + Nicotinamide adenine dinucleotide → 3-Oxotetradecanoyl-CoA + H+ + Nicotinamide adenine dinucleotide - reduced in the cytosol. 3-hydroxyacyl-CoA dehydrogenase (3-oxotetradecanoyl-CoA) (EC 1.1.1.35), encoded by WP_015896124.1.
- 3-Oxooctadecanoyl-CoA + H+ + Nicotinamide adenine dinucleotide - reduced ⇌ (S)-3-Hydroxyoctadecanoyl-CoA + Nicotinamide adenine dinucleotide in the cytosol. 3-hydroxyacyl-CoA dehydrogenase (3-oxooctadecanoyl-CoA), peroxisomal (EC 1.1.1.35), encoded by WP_015898017.1.
- (S)-3-Hydroxyoctadecanoyl-CoA + Nicotinamide adenine dinucleotide → 3-Oxooctadecanoyl-CoA + H+ + Nicotinamide adenine dinucleotide - reduced in the cytosol. 3-hydroxyacyl-CoA dehydrogenase (3-oxooctadecanoyl-CoA) (EC 1.1.1.35), encoded by WP_015896124.1.

Subsystem: Membrane Lipid Metabolism